SRR9220024.asm1 (Gibbons-Lab/2021_microbiome_course_data): Methionine Metabolism
Organism: an organism or community that the file does not name
25 reactions and 19 genes.
The model file names no subsystems; reactions are grouped by the subsystem or pathway that their identifiers have in BiGG, VMH, KEGG or MetaCyc, so a group may be only a fragment of its pathway.

1. Acireductone dioxygenase, EC 1.13.11.54
   1,2-Dihydroxy-5-(methylthio)pent-1-en-3-one + O2 → 4-Methylthio-2-oxobutanoate + Formate + H+  (cytosol)
   Rhea 24504, 24505; KEGG R07364; MetaNetX MNXR95227

2. Methionine transaminase, EC 2.6.1.5, 2.6.1.57
   4-Methylthio-2-oxobutanoate + L-Glutamate ⇌ 2-Oxoglutarate + H+ + L-Methionine  (cytosol)
   Genes: k141_43_20
   Rhea 25796, 25797; KEGG R07396; MetaNetX MNXR95923

3. Methionine adenosyltransferase, EC 2.5.1.6
   ATP + H2O + L-Methionine → S-Adenosyl-L-methionine + Phosphate + Diphosphate  (cytosol)
   Genes: k141_20_74 or k141_36_1 or (k141_20_74 and k141_36_1)
   Rhea 21080, 21081; KEGG R00177; MetaNetX MNXR101407

4. Cytosine 5 methyltransferase, EC 2.1.1.37
   S-Adenosyl-L-methionine + Cytosine ⇌ 5-Methylcytosine + S-Adenosyl-L-homocysteine + H+  (cytosol)
   Genes: k141_32_26
   MetaNetX MNXR97062

5. S-adenosylhomocysteine nucleosidase, EC 3.2.2.9
   S-Adenosyl-L-homocysteine + H2O → Adenine + S-Ribosyl-L-homocysteine  (cytosol)
   Genes: k141_69_5
   Rhea 17805, 17806; KEGG R00194; MetaNetX MNXR95625

6. S-ribosylhomocysteine cleavage enzyme, EC 4.4.1.21
   S-Ribosyl-L-homocysteine → 4,5-dihydroxy-2,3-pentanedione + L-Homocysteine  (cytosol)
   Genes: k141_43_2
   Rhea 17753, 17754; KEGG R01291; MetaNetX MNXR104026

7. 4,5-dihydroxy-2,3-pentanedione cyclization (spontaneous)
   4,5-dihydroxy-2,3-pentanedione → H2O + 4-hydroxy-5-methyl-3(2H)-furanone  (cytosol)
   Genes: none (spontaneous)
   MetaNetX MNXR97441

8. Adenosylhomocysteinase, EC 3.3.1.1
   S-Adenosyl-L-homocysteine + H2O ⇌ Adenosine + L-Homocysteine  (cytosol)
   Genes: k141_69_5
   Rhea 21708, 21709; KEGG R00192; MetaNetX MNXR95492

9. Cystathionine beta synthase, EC 4.2.1.22
   L-Homocysteine + L-Serine → L-Cystathionine + H2O  (cytosol)
   Genes: k141_43_4
   Rhea 10112, 10113; KEGG R01290; MetaNetX MNXR97019

10. Cystathionine g lyase, EC 4.4.1.1
   L-Cystathionine + H2O → 2-Oxobutanoate + L-Cysteine + Ammonium  (cytosol)
   Genes: k141_43_3 or k141_7_32
   Rhea 14005, 14006; KEGG R01001; MetaNetX MNXR97012

11. Metb1 (rev), EC 2.5.1.48
   O Acetyl L homoserine + L-Cysteine ⇌ Acetate + L-Cystathionine + H+  (cytosol)
   Genes: k141_43_3
   Rhea 30931, 30932; KEGG R03217; MetaNetX MNXR95637

12. Cystathionine b-lyase, EC 4.4.1.8
   L-Cystathionine + H2O → L-Homocysteine + Ammonium + Pyruvate  (cytosol)
   Genes: k141_43_3 or k141_55_38
   Rhea 13965, 13966; KEGG R01286; MetaNetX MNXR96469

13. Homocysteine S-methyltransferase, EC 2.1.1.10
   S-Adenosyl-L-methionine + L-Homocysteine → S-Adenosyl-L-homocysteine + H+ + L-Methionine  (cytosol)
   Genes: k141_20_116
   Rhea 21820, 21821; KEGG R00650; MetaNetX MNXR100577

14. Methionine g lyase, EC 4.4.1.11
   H2O + L-Methionine → 2-Oxobutanoate + Methanethiol + Ammonium  (cytosol)
   Genes: k141_43_3 or k141_7_32
   Rhea 23800, 23801; KEGG R00654; MetaNetX MNXR101474

15. O acetylhomoserine  thiol  lyase, EC 2.5.1.49
   O Acetyl L homoserine + Methanethiol → Acetate + H+ + L-Methionine  (cytosol)
   Genes: k141_12_47
   Rhea 10048, 10049; KEGG R00651; MetaNetX MNXR95634

16. MS_1
   L-Homocysteine + 5 Methyltetrahydropteroyltri L glutamate C25H36N8O12 ⇌ Tetrahydropteroyltri L glutamate C24H34N8O12 + L-Methionine  (cytosol)
   Genes: k141_15_189

17. O succinylhomoserine lyase  H2S, EC 2.5.1.-, 2.5.1.48
   Hydrogen sulfide + O-Succinyl-L-homoserine ⇌ L-Homocysteine + Succinate + H+  (cytosol)
   Genes: k141_43_3
   Rhea 27826, 27827; KEGG R01288; MetaNetX MNXR104382

18. O-succinylhomoserine lyase (H2S), EC 2.5.1.-, 2.5.1.48
   Hydrogen sulfide + O-Succinyl-L-homoserine ⇌ H+ + L-Homocysteine + Succinate  (cytosol)
   Genes: k141_43_3
   Rhea 27826, 27827; KEGG R01288; MetaNetX MNXR104382

19. Methionine synthase, EC 2.1.1.13
   5-Methyltetrahydrofolate + L-Homocysteine → H+ + L-Methionine + 5,6,7,8-Tetrahydrofolate  (cytosol)
   Rhea 11172, 11173; KEGG R00946; MetaNetX MNXR101481

20. O-succinylhomoserine lyase (L-cysteine), EC 2.5.1.48
   L-Cysteine + O-Succinyl-L-homoserine → L-Cystathionine + H+ + Succinate  (cytosol)
   Genes: k141_43_3 or k141_7_32
   Rhea 20397, 20398; KEGG R03260; MetaNetX MNXR104380

21. L-methionine-S-oxide reductase, EC 1.8.4.13, 1.8.4.14
   L-Methionine Sulfoxide + Reduced thioredoxin → H2O + L-Methionine + Oxidized thioredoxin  (cytosol)
   Genes: k141_36_36 or k141_42_96 or k141_53_110 or k141_6_26 or k141_7_23 or k141_8_111 or (k141_36_36 and k141_42_96) or (k141_42_96 and k141_53_110) or (k141_42_96 and k141_7_23)
   KEGG R02025; MetaNetX MNXR101484

22. L-methionine-R-sulfoxide reductase, EC 1.8.4.14
   L-methionine-R-sulfoxide + Reduced thioredoxin → H2O + L-Methionine + Oxidized thioredoxin  (cytosol)
   Genes: k141_36_36 or k141_42_96 or k141_6_26 or k141_7_23 or (k141_36_36 and k141_42_96) or (k141_42_96 and k141_6_26) or (k141_42_96 and k141_7_23)
   KEGG R07608; MetaNetX MNXR138594

23. O succinylhomoserine lyase  elimination   reversible, EC 2.5.1.48, 4.2.99.9
   H2O + O-Succinyl-L-homoserine → 2-Oxobutanoate + H+ + Ammonium + Succinate  (cytosol)
   Genes: k141_43_3
   KEGG R00999; MetaNetX MNXR104384

24. Homoserine O trans acetylase, EC 2.3.1.31
   Acetyl-CoA + L-Homoserine → O Acetyl L homoserine + Coenzyme A  (cytosol)
   Rhea 13701, 13702; KEGG R01776; MetaNetX MNXR100736

25. O acetylhomoserine  thiol  lyase, EC 2.5.1.49
   O Acetyl L homoserine + Hydrogen sulfide → Acetate + H+ + L-Homocysteine  (cytosol)
   Genes: k141_43_3
   Rhea 27822, 27823; KEGG R01287; MetaNetX MNXR95631